One subsystem of Lactobacillus plantarum strain 43-3 (Tjmoutinho/Lactobacillus), a genome-scale metabolic model of Lactiplantibacillus plantarum: 46 reactions and 39 genes.
The model file names no subsystems; reactions are grouped by the subsystem or pathway that their identifiers have in BiGG, VMH, KEGG or MetaCyc, so a group may be only a fragment of its pathway.

1. ATP phosphohydrolase (protein-secreting), EC 3.6.1.15, 3.6.1.3, 3.6.1.5
   H2O + ATP -> ADP + Phosphate + H+  (cytosol)
   Genes: 1590_._191_._peg_._1170 or 1590_._191_._peg_._1642

2. ATP:adenylylsulfate 3'-phosphotransferase, EC 2.7.1.25
   ATP + APS <-> ADP + 3-phosphoadenylylsulfate + H+  (cytosol)
   Genes: 1590_._191_._peg_._2375

3. guanosine-3',5'-bis(diphosphate) 3'-diphosphohydrolase, EC 3.1.7.2
   H2O + Guanosine 3',5'-bis(diphosphate) -> PPi + GDP  (cytosol)
   Genes: 1590_._191_._peg_._989

4. ATP:AMP phosphotransferase, EC 2.7.4.3
   ATP + AMP + H+ <-> 2 ADP  (cytosol)
   Genes: 1590_._191_._peg_._2234

5. 2'-Deoxyguanosine 5'-triphosphate:oxydized-thioredoxin 2'-oxidoreductase, EC 1.17.4.2
   GTP + trdrd -> H2O + dGTP + trdox  (cytosol)
   Genes: 1590_._191_._peg_._758

6. ATP:dGDP phosphotransferase, EC 2.7.4.6
   ATP + dGDP <-> ADP + dGTP  (cytosol)
   Genes: 1590_._191_._peg_._579

7. ATP:deoxyguanosine 5'-phosphotransferase, EC 2.7.1.113
   ATP + Deoxyguanosine <-> ADP + H+ + dGMP  (cytosol)
   Genes: ((1590_._191_._peg_._2288 or 1590_._191_._peg_._2353) and (1590_._191_._peg_._2288 or 1590_._191_._peg_._2353)) or (1590_._191_._peg_._2288 or 1590_._191_._peg_._2353)

8. ATP:(d)GMP phosphotransferase, EC 2.7.4.12, 2.7.4.8
   ATP + H+ + dGMP <-> ADP + dGDP  (cytosol)
   Genes: 1590_._191_._peg_._1736 or 1590_._191_._peg_._1736

9. Adenosine ribohydrolase, EC 3.2.2.1, 3.2.2.7, 3.2.2.8
   H2O + Adenosine <-> D-Ribose + Adenine  (cytosol)
   Genes: 1590_._191_._peg_._1052

10. Xanthosine ribohydrolase, EC 3.2.2.1, 3.2.2.8
   H2O + Xanthosine <-> D-Ribose + XAN  (cytosol)
   Genes: 1590_._191_._peg_._1052

11. Inosine ribohydrolase, EC 3.2.2.1, 3.2.2.2, 3.2.2.8
   H2O + Inosine <-> D-Ribose + HYXN  (cytosol)
   Genes: 1590_._191_._peg_._1052

12. Guanosine ribohydrolase, EC 3.2.2.1, 3.2.2.8
   H2O + Guanosine <-> D-Ribose + Guanine  (cytosol)
   Genes: 1590_._191_._peg_._1052

13. GMP:diphosphate 5-phospho-alpha-D-ribosyltransferase, EC 2.4.2.22, 2.4.2.7, 2.4.2.8
   PRPP + Guanine -> PPi + H+ + GMP  (cytosol)
   Genes: 1590_._191_._peg_._2563

14. inosine-5'-phosphate:NADP+ oxidoreductase (aminating), EC 1.6.6.8, 1.7.1.7
   NADPH + 2 H+ + GMP -> NADP + NH3 + IMP  (cytosol)
   Genes: 1590_._191_._peg_._2083

15. IMP:L-aspartate ligase (GDP-forming), EC 6.3.4.4
   GTP + L-Aspartate + IMP -> Phosphate + GDP + 2 H+ + Adenylosuccinate  (cytosol)
   Genes: 1590_._191_._peg_._2082

16. N6-(1,2-dicarboxyethyl)AMP AMP-lyase (fumarate-forming), EC 4.3.2.2
   Adenylosuccinate <-> AMP + Fumarate  (cytosol)
   Genes: 1590_._191_._peg_._2081 or 1590_._191_._peg_._2081

17. 1-(5'-Phosphoribosyl)-5-amino-4-(N-succinocarboxamide)-imidazole AMP-lyase, EC 4.3.2.2
   SAICAR <-> H+ + Fumarate + AICAR  (cytosol)
   Genes: 1590_._191_._peg_._2081 or 1590_._191_._peg_._2081

18. 10-Formyltetrahydrofolate:5'-phosphoribosyl-5-amino-4-imidazolecarboxamide formyltransferase, EC 2.1.2.3
   10-Formyltetrahydrofolate + AICAR <-> Tetrahydrofolate + FAICAR  (cytosol)
   Genes: 1590_._191_._peg_._463 and 1590_._191_._peg_._463

19. 10-Formyltetrahydrofolate:5'-phosphoribosylglycinamide formyltransferase, EC 2.1.2.2
   10-Formyltetrahydrofolate + GAR <-> H+ + Tetrahydrofolate + N-Formyl-GAR  (cytosol)
   Genes: 1590_._191_._peg_._464 or 1590_._191_._peg_._464

20. 5'-Phosphoribosylformylglycinamide:L-glutamine amido-ligase (ADP-forming), EC 6.3.5.3
   H2O + ATP + L-Glutamine + N-Formyl-GAR -> ADP + Phosphate + L-Glutamate + H+ + 5'-Phosphoribosylformylglycinamidine  (cytosol)
   Genes: 1590_._191_._peg_._467 and 1590_._191_._peg_._468 and 1590_._191_._peg_._469

21. 2-(Formamido)-N1-(5-phosphoribosyl)acetamidine cyclo-ligase (ADP-forming), EC 6.3.3.1
   ATP + 5'-Phosphoribosylformylglycinamidine <-> ADP + Phosphate + H+ + AIR  (cytosol)
   Genes: 1590_._191_._peg_._465 or 1590_._191_._peg_._465

22. IMP 1,2-hydrolase (decyclizing), EC 2.1.2.3, 3.5.4.10
   H2O + IMP <-> FAICAR  (cytosol)
   Genes: 1590_._191_._peg_._463 and 1590_._191_._peg_._463

23. IMP:NAD+ oxidoreductase, EC 1.1.1.205
   H2O + NAD + IMP <-> NADH + H+ + XMP  (cytosol)
   Genes: 1590_._191_._peg_._2327

24. ATP:GMP phosphotransferase, EC 2.7.4.8
   ATP + H+ + GMP <-> ADP + GDP  (cytosol)
   Genes: 1590_._191_._peg_._1736 or 1590_._191_._peg_._1736

25. IMP:diphosphate phospho-D-ribosyltransferase, EC 2.4.2.8
   PRPP + HYXN -> PPi + H+ + IMP  (cytosol)
   Genes: 1590_._191_._peg_._2563

26. XMP:pyrophosphate phosphoribosyltransferase, EC 2.4.2.22, 2.4.2.8
   PRPP + XAN -> PPi + H+ + XMP  (cytosol)
   Genes: 1590_._191_._peg_._2563 or 1590_._191_._peg_._1667

27. Adenine aminohydrolase, EC 3.5.4.2
   H2O + H+ + Adenine -> NH3 + HYXN  (cytosol)
   Genes: 1590_._191_._peg_._860

28. AMP:diphosphate phospho-D-ribosyltransferase, EC 2.4.2.7, 2.4.2.8
   PRPP + Adenine -> PPi + AMP + H+  (cytosol)
   Genes: 1590_._191_._peg_._1515 or 1590_._191_._peg_._2705

29. 5-phosphoribosylamine:diphosphate phospho-alpha-D-ribosyltransferase (glutamate-amidating), EC 2.4.2.14
   H2O + L-Glutamine + PRPP -> PPi + L-Glutamate + H+ + 5-Phosphoribosylamine  (cytosol)
   Genes: 1590_._191_._peg_._466 or 1590_._191_._peg_._1372

30. 5-Phospho-D-ribosylamine:glycine ligase (ADP-forming), EC 6.3.4.13
   ATP + Glycine + 5-Phosphoribosylamine -> ADP + Phosphate + H+ + GAR  (cytosol)
   Genes: 1590_._191_._peg_._462

31. ATP:GDP phosphotransferase, EC 2.7.4.6
   ATP + GDP <-> ADP + GTP  (cytosol)
   Genes: 1590_._191_._peg_._579

32. 1-(5-Phosphoribosyl)-5-amino-4-carboxyimidazole:L-aspartate ligase (ADP-forming), EC 6.3.2.6
   ATP + L-Aspartate + 5'-Phosphoribosyl-4-carboxy-5-aminoimidazole -> ADP + Phosphate + H+ + SAICAR  (cytosol)
   Genes: 1590_._191_._peg_._470 or 1590_._191_._peg_._465

33. ATP:IDP phosphotransferase, EC 2.7.4.6
   ATP + IDP <-> ADP + ITP  (cytosol)
   Genes: 1590_._191_._peg_._579

34. ADPribose ribophosphohydrolase, EC 3.6.1.-, 3.6.1.13, 3.6.1.21
   H2O + ADPribose -> AMP + 2 H+ + ribose-5-phosphate  (cytosol)
   Genes: 1590_._191_._peg_._1880

35. ATP:deoxyadenosine 5'-phosphotransferase, EC 2.7.1.76
   ATP + Deoxyadenosine <-> ADP + H+ + dAMP  (cytosol)
   Genes: (1590_._191_._peg_._2288 or 1590_._191_._peg_._2353) and (1590_._191_._peg_._2288 or 1590_._191_._peg_._2353)

36. ATP:dAMP phosphotransferase, EC 2.7.4.11, 2.7.4.3
   ATP + H+ + dAMP <-> ADP + dADP  (cytosol)
   Genes: 1590_._191_._peg_._2234

37. ATP:dADP phosphotransferase, EC 2.7.4.6
   ATP + dADP <-> ADP + dATP  (cytosol)
   Genes: 1590_._191_._peg_._579

38. 2'-Deoxyadenosine 5'-diphosphate:oxidized-thioredoxin 2'-oxidoreductase, EC 1.17.4.1
   ADP + trdrd -> H2O + dADP + trdox  (cytosol)
   Genes: 1590_._191_._peg_._1848 and 1590_._191_._peg_._1849 and 1590_._191_._peg_._2011

39. ATP:GTP 3'-diphosphotransferase, EC 2.7.6.5
   ATP + GTP <-> AMP + 2 H+ + Guanosine 5'-triphosphate,3'-diphosphate  (cytosol)
   Genes: 1590_._191_._peg_._989 or (1590_._191_._peg_._3156 or 1590_._191_._peg_._710)

40. 2',3'-Cyclic AMP 3'-nucleotidohydrolase, EC 3.1.4.16
   H2O + 2',3'-Cyclic AMP -> H+ + 3'-AMP  (cytosol)
   Genes: 1590_._191_._peg_._901

41. 2',3'-Cyclic GMP 3'-nucleotidohydrolase, EC 3.1.4.16
   H2O + 2',3'-Cyclic GMP -> H+ + Gp  (cytosol)
   Genes: 1590_._191_._peg_._901

42. ATP:adenosine 5'-phosphotransferase, EC 2.7.1.20, 2.7.1.74
   ATP + Adenosine <-> ADP + AMP + H+  (cytosol)
   Genes: 1590_._191_._peg_._378

43. 2'-Deoxyguanosine 5'-diphosphate:oxidized-thioredoxin 2'-oxidoreductase, EC 1.17.4.1
   GDP + trdrd -> H2O + dGDP + trdox  (cytosol)
   Genes: 1590_._191_._peg_._1848 and 1590_._191_._peg_._1849 and 1590_._191_._peg_._2011

44. 5-Hydroxyisourate amidohydrolase, EC 3.5.2.17
   H2O + 5-Hydroxyisourate -> H+ + 5-Hydroxy-2-oxo-4-ureido-2,5-dihydro-1H-imidazole-5-carboxylate  (cytosol)
   Genes: 1590_._191_._peg_._450

45. rxn04457
   5-Hydroxy-2-oxo-4-ureido-2,5-dihydro-1H-imidazole-5-carboxylate -> CO2 + (R)-Allantoin  (cytosol)

46. 2'-Deoxyadenosine 5'-triphosphate:oxydized-thioredoxin 2'-oxidoreductase, EC 1.17.4.2
   ATP + trdrd -> H2O + dATP + trdox  (cytosol)
   Genes: 1590_._191_._peg_._758

Subsystem: Purine metabolism